b3708_del (aarthi31/MetQuest-OLD): Murein Biosynthesis
Organism: Escherichia coli str. K-12 substr. MG1655
15 reactions and 9 genes.
The model file names no subsystems; reactions are grouped by the subsystem or pathway that their identifiers have in BiGG, VMH, KEGG or MetaCyc, so a group may be only a fragment of its pathway.

reaction | equation | compartment | EC | gene rule | PMID
MPTG: murein polymerizing transglycosylase | 2 Undecaprenyl diphospho N acetylmuramoyl N acetylglucosamine L ala D glu meso 2 6 diaminopimeloyl D ala D ala [cytosol] -> 2 H [cytosol] + two linked disacharide pentapeptide murein units uncrosslinked middle of chain [periplasm] + 2 Undecaprenyl diphosphate [cytosol] | several | - | pbpC or mrcB or mrcA | -
MCTP1App: murein crosslinking transpeptidase 1A A2pm D ala periplasm | two linked disacharide pentapeptide murein units uncrosslinked middle of chain -> D Alanine + two disacharide linked murein units pentapeptide crosslinked tetrapeptide A2pm D ala middle of chain | periplasm | - | ftsI or mrdA or mrcB or mrcA | -
MDDCP1pp: murein D D carboxypeptidase murein5px4p periplasm | H2O + two disacharide linked murein units pentapeptide crosslinked tetrapeptide A2pm D ala middle of chain -> D Alanine + two disacharide linked murein units tetrapeptide corsslinked tetrapeptide A2pm D ala middle of chain | periplasm | 3.4.16.4 | dacA or dacB or dacC or dacD | -
MLDCP1App: murein L D carboxypeptidase murein5px4p periplasm | H2O + two disacharide linked murein units pentapeptide crosslinked tetrapeptide A2pm D ala middle of chain -> D Alanyl D alanine + two disacharide linked murein units tripeptide crosslinked tetrapeptide A2pm D ala middle of chain | periplasm | 3.4.17.13 | - | -
MCTP1Bpp: murein crosslinking transpeptidase 1B A2pm A2pm periplasm | two linked disacharide pentapeptide murein units uncrosslinked middle of chain -> D Alanyl D alanine + two disacharide linked murein units pentapeptide corsslinked tripeptide A2pm A2pm middle of chain | periplasm | - | mrcB or mrcA | -
MLDCP3App: murein L D carboxypeptidase murein5px3p periplasm | H2O + two disacharide linked murein units pentapeptide corsslinked tripeptide A2pm A2pm middle of chain -> D Alanyl D alanine + two disacharide linked murein units tripeptide crosslinked tripeptide A2pm A2pm middle of chain | periplasm | 3.4.17.13 | - | -
MDDCP3pp: murein D D carboxypeptidase murein5p5p periplasm | H2O + two linked disacharide pentapeptide murein units uncrosslinked middle of chain -> D Alanine + two linked disacharide pentapeptide and tetrapeptide murein units uncrosslinked middle of chain | periplasm | 3.4.16.4 | dacA or dacB or dacC or dacD | -
MDDCP4pp: murein D D carboxypeptidase murein5p4p periplasm | H2O + two linked disacharide pentapeptide and tetrapeptide murein units uncrosslinked middle of chain -> D Alanine + two linked disacharide tetrapeptide murein units uncrosslinked middle of chain | periplasm | 3.4.16.4 | dacA or dacB or dacC or dacD | -
MLDCP1Bpp: murein L D carboxypeptidase murein4p4p periplasm | H2O + two linked disacharide tetrapeptide murein units uncrosslinked middle of chain -> D Alanine + two linked disacharide tetrapeptide and tripeptide murein units uncrosslinked middle of chain | periplasm | 3.4.17.13 | - | -
MLDCP2Bpp: murein L D carboxypeptidase murein4p3p periplasm | H2O + two linked disacharide tetrapeptide and tripeptide murein units uncrosslinked middle of chain -> D Alanine + two linked disacharide tripeptide murein units uncrosslinked middle of chain | periplasm | 3.4.17.13 | - | -
MLDCP2App: murein L D carboxypeptidase murein5p5p periplasm | H2O + two linked disacharide pentapeptide murein units uncrosslinked middle of chain -> D Alanyl D alanine + two linked disacharide pentapeptide and tripeptide murein units uncrosslinked middle of chain | periplasm | 3.4.17.13 | - | -
MDDCP5pp: murein D D carboxypeptidase murein5p3p periplasm | H2O + two linked disacharide pentapeptide and tripeptide murein units uncrosslinked middle of chain -> D Alanine + two linked disacharide tetrapeptide and tripeptide murein units uncrosslinked middle of chain | periplasm | 3.4.16.4 | dacA or dacB or dacC or dacD | -
MPTG2: murein polymerizing transglycosylase 2 three linked units | two linked disacharide pentapeptide murein units uncrosslinked middle of chain [periplasm] + Undecaprenyl diphospho N acetylmuramoyl N acetylglucosamine L ala D glu meso 2 6 diaminopimeloyl D ala D ala [cytosol] -> H [cytosol] + three linked disacharide pentapeptide murein units uncrosslinked middle of chain [periplasm] + Undecaprenyl diphosphate [cytosol] | several | - | mrcB or pbpC or mrcA | -
MCTP2App: murein crosslinking transpeptidase 1A A2pm D ala periplasm | three linked disacharide pentapeptide murein units uncrosslinked middle of chain -> 2 D Alanine + three disacharide linked murein units pentapeptide crosslinked tetrapeptide A2pm D ala tetrapeptide corsslinked tetrapeptide A2pm D ala middle of chain | periplasm | - | ftsI or mrdA or mrcA or mrcB | -
MDDCP2pp: murein D D carboxypeptidase murein5px4px4p periplasm | H2O + three disacharide linked murein units pentapeptide crosslinked tetrapeptide A2pm D ala tetrapeptide corsslinked tetrapeptide A2pm D ala middle of chain -> D Alanine + three disacharide linked murein units tetrapeptide crosslinked tetrapeptide A2pm D ala tetrapeptide corsslinked tetrapeptide A2pm D ala middle of chain | periplasm | 3.4.16.4 | dacA or dacB or dacC or dacD | -